Path2Models BMID000000141733: Tropane, piperidine and pyridine alkaloid biosynthesis
Organism: Chlamydia muridarum (strain MoPn / Nigg)
2 reactions and 2 genes.
The model assigns no subsystems; reactions are grouped by the KEGG pathway of their KEGG reaction, so a group may be only a fragment of its pathway. Arrows are two-way because the pipeline did not curate directions.

- 2-oxoglutarate + L-phenylalanine <-> keto-phenylpyruvate + L-glutamate in the intracellular. L-Phenylalanine:2-oxoglutarate aminotransferase (EC 2.6.1.1, 2.6.1.24, 2.6.1.42, 2.6.1.5, 2.6.1.57, 2.6.1.58, 2.6.1.60, 2.6.1.7, 2.6.1.9), encoded by TC_RS00030 or MetaCyc_GHYU_6_MONOMER.
- pyruvate + L-phenylalanine <-> keto-phenylpyruvate + L-alanine zwitterion in the intracellular. L-phenylalanine:pyruvate aminotransferase (EC 2.6.1.58), encoded by TC_RS00030.